Cardiolipin Biosynthesis CL(8:0/13:0/i-16:0/i-17:0) (SMP0305699)

Organism: Mus musculus
Category: Metabolite Pathway / Metabolic

Summary:
Cardiolipin (CL) is an important component of the inner mitochondrial membrane where it constitutes about 20% of the total lipid composition. It is essential for the optimal function of numerous enzymes that are involved in mitochondrial energy metabolism (Wikipedia). Cardiolipin biosynthesis occurs mainly in the mitochondria, but there also exists an alternative synthesis route for CDP-diacylglycerol that takes place in the endoplasmic reticulum. This second route may supplement this pathway. All membrane-localized enzymes are coloured dark green in the image. First, dihydroxyacetone phosphate (or glycerone phosphate) from glycolysis is used by the cytosolic enzyme glycerol-3-phosphate dehydrogenase [NAD(+)] to synthesize sn-glycerol 3-phosphate. Second, the mitochondrial outer membrane enzyme glycerol-3-phosphate acyltransferase esterifies an acyl-group to the sn-1 position of sn-glycerol 3-phosphate to form 1-acyl-sn-glycerol 3-phosphate (lysophosphatidic acid or LPA). Third, the enzyme 1-acyl-sn-glycerol-3-phosphate acyltransferase converts LPA into phosphatidic acid (PA or 1,2-diacyl-sn-glycerol 3-phosphate) by esterifying an acyl-group to the sn-2 position of the glycerol backbone. PA is then transferred to the inner mitochondrial membrane to continue cardiolipin synthesis. Fourth, magnesium-dependent phosphatidate cytidylyltransferase catalyzes the conversion of PA into CDP-diacylglycerol. Fifth, CDP-diacylglycerol--glycerol-3-phosphate 3-phosphatidyltransferase synthesizes phosphatidylglycerophosphate (PGP). Sixth, phosphatidylglycerophosphatase and protein-tyrosine phosphatase dephosphorylates PGP to form phosphatidylglycerol (PG). Last, cardiolipin synthase catalyzes the synthesis of cardiolipin by transferring a phosphatidyl group from a second CDP-diacylglycerol to PG. It requires a divalent metal cation cofactor.

Reactions among these elements:
1. Dihydroxyacetone phosphate + NADH => Glycerol 3-phosphate + NAD; catalysed by Glycerol-3-phosphate dehydrogenase [NAD(+)], cytoplasmic (Gpd1)
2. Octanoyl-CoA + Glycerol 3-phosphate => Coenzyme A + LysoPA(8:0/0:0); catalysed by Glycerol-3-phosphate acyltransferase (Gpam)
3. LysoPA(8:0/0:0) + Tridecanoyl-CoA => Coenzyme A + PA(8:0/13:0); catalysed by 1-Acyl-sn-glycerol-3-phosphate acyltransferase epsilon

Proteins:
Glycerol-3-phosphate dehydrogenase [NAD(+)], cytoplasmic (Gpd1, P13707); Glycerol-3-phosphate dehydrogenase [NAD(+)], cytoplasmic (Gpd1, Q5DTS5); 1-Acyl-sn-glycerol-3-phosphate acyltransferase epsilon (Agpat5, Q9D1E8); 1-acyl-sn-glycerol-3-phosphate acyltransferase epsilon (Agpat5, Q8CGN6); Phosphatidate cytidylyltransferase 2 (Cds2, Q99L43); Phosphatidate cytidylyltransferase 2 (Cds2, Q6NSU1); CDP-diacylglycerol--glycerol-3-phosphate 3-phosphatidyltransferase, mitochondrial (Pgs1, Q8BHF7); CDP-diacylglycerol--glycerol-3-phosphate 3-phosphatidyltransferase, mitochondrial (Pgs1, Q8R4R7); Phosphatidylglycerophosphatase and protein-tyrosine phosphatase 1 (Ptpmt1, Q66GT5); Phosphatidylglycerophosphatase and protein-tyrosine phosphatase 1 (Ptpmt1, Q9D622); Glycerol-3-phosphate acyltransferase; Cardiolipin synthase

Genes in the diagram:
Gpam, Crls1

Metabolites:
CDP-DG(i-16:0/i-17:0); Coenzyme A; Cytidine monophosphate; Cytidine triphosphate; Dihydroxyacetone phosphate; Glycerol 3-phosphate; Hydrogen Ion; LysoPA(8:0/0:0); NAD; NADH; Octanoyl-CoA; PA(8:0/13:0); PG(16:0/16:0); Phosphate; Pyrophosphate; Tridecanoyl-CoA; Water

References:
PMID 3027100, PMID 3755721, PMID 3015943, PMID 1721057, PMID 16682971, PMID 16141072